One subsystem of coreModel_gimme (diCenzo-GC/Tn-Core), a genome-scale metabolic model of an organism or community that the file does not name: 11 reactions and 10 genes.
The model file names no subsystems; reactions are grouped by the subsystem or pathway that their identifiers have in BiGG, VMH, KEGG or MetaCyc, so a group may be only a fragment of its pathway.

- deoxyribose-1-phosphate <-> deoxyribose-5-phosphate in the cytosol. 2-Deoxy-D-ribose 1-phosphate 1,5-phosphomutase (EC 5.4.2.7), encoded by smc04119. PROTEIN_ASSOCIATION:deoB;KEGG_RID:R02749;PROTEIN_CLASS:5.4.2.7
- NADP + beta-D-Glucose 6-phosphate <-> H+ + NADPH + 6-phospho-D-glucono-1-5-lactone in the cytosol. beta-D-Glucose-6-phosphate:NADP+ 1-oxoreductase (EC 1.1.1.49), encoded by smc03070. PROTEIN_ASSOCIATION:zwf;KEGG_RID:R02736;PROTEIN_CLASS:1.1.1.49
- H2O + 6-phospho-D-glucono-1-5-lactone -> H+ + 6-Phospho-D-gluconate in the cytosol. 6-Phospho-D-glucono-1,5-lactone lactonohydrolase (EC 3.1.1.31), encoded by smc03069. PROTEIN_ASSOCIATION:pgl;KEGG_RID:R02035;PROTEIN_CLASS:3.1.1.31
- 6-Phospho-D-gluconate -> H2O + 2-Keto-3-deoxy-6-phosphogluconate in the cytosol. 6-Phospho-D-gluconate hydro-lyase (EC 4.2.1.12), encoded by smc03068. PROTEIN_ASSOCIATION:(edd or sma0235);KEGG_RID:R02036;PROTEIN_CLASS:4.2.1.12
- 2-Keto-3-deoxy-6-phosphogluconate <-> Glyceraldehyde3-phosphate + Pyruvate in the cytosol. 2-dehydro-3-deoxy-D-gluconate-6-phosphate (EC 4.1.2.-, 4.1.2.14), encoded by smc03153. PROTEIN_ASSOCIATION:(eda1 or eda2);KEGG_RID:R05605;PROTEIN_CLASS:4.1.2.14
- Glyceraldehyde3-phosphate + Sedoheptulose7-phosphate <-> D-Xylulose5-phosphate + ribose-5-phosphate in the cytosol. Sedoheptulose-7-phosphate:D-glyceraldehyde-3-phosphate (EC 2.2.1.1), encoded by smc03978. PROTEIN_ASSOCIATION:((tkt2 or cbbT or tkt1) or smc00269 or smc00270);KEGG_RID:R01641;PROTEIN_CLASS:2.2.1.1
- ATP + ribose-5-phosphate <-> AMP + PRPP in the cytosol. ATP:D-ribose-5-phosphate pyrophosphotransferase (EC 2.7.6.1), encoded by smc02686. PROTEIN_ASSOCIATION:prsA;KEGG_RID:R01049;PROTEIN_CLASS:2.7.6.1
- ribose-5-phosphate <-> D-Ribulose5-phosphate in the cytosol. D-Ribose-5-phosphate ketol-isomerase (EC 5.3.1.6), encoded by smc00152. PROTEIN_ASSOCIATION:((rpiB or smb20371) or rpiA);KEGG_RID:R01056;PROTEIN_CLASS:5.3.1.6
- D-Ribulose5-phosphate <-> D-Xylulose5-phosphate in the cytosol. D-Ribulose-5-phosphate 3-epimerase (EC 5.1.3.1), encoded by smc00511. PROTEIN_ASSOCIATION:(rpe or ppe);KEGG_RID:R01529;PROTEIN_CLASS:5.1.3.1
- Ribose 1-phosphate <-> ribose-5-phosphate in the cytosol. D-Ribose 1,5-phosphomutase (EC 5.4.2.2, 5.4.2.7), encoded by smc04119. PROTEIN_ASSOCIATION:deoB;KEGG_RID:R01057;PROTEIN_CLASS:5.4.2.7
- Glyceraldehyde3-phosphate + Sedoheptulose7-phosphate <-> D-fructose-6-phosphate + D-Erythrose4-phosphate in the cytosol. Sedoheptulose-7-phosphate:D-glyceraldehyde-3-phosphate (EC 2.2.1.2), encoded by smc02495. PROTEIN_ASSOCIATION:smc02495;KEGG_RID:R08575;PROTEIN_CLASS:2.2.1.2

Subsystem: Pentose phosphate pathway